8-amino-7-oxononanoate biosynthesis IV in an organism or community that the file does not name
Subsystem of akk_GCF_023516715.1 (Zhangjyfree/fast-mic-manuscript), a genome-scale metabolic model of an organism or community that the file does not name. It holds 59 reactions and 5 genes.

- H+ + L-Alanine + Pimeloyl-CoA => CO2 + CoA + 8-Amino-7-oxononanoate in the cytosol. 6-Carboxyhexanoyl-CoA:L-alanine C-carboxyhexanoyltransferase (decarboxylating) (EC 2.3.1.47), encoded by NZ_JAMGSI010000001_1_1419 or NZ_JAMGSI010000001_1_89.
- H+ + NADH + (2E)-Dodecenoyl-[acp] => NAD + Dodecanoyl-ACP in the cytosol. Dodecanoyl-[acyl-carrier protein]:malonyl-CoA C-acyltransferase(decarboxylating, oxoacyl- and enoyl-reducing) (EC 2.3.1.85, 2.3.1.86), encoded by NZ_JAMGSI010000001_1_454 or NZ_JAMGSI010000002_1_710.
- (R)-3-Hydroxybutanoyl-[acyl-carrier protein] => H2O + But-2-enoyl-[acyl-carrier protein] in the cytosol. (3R)-3-Hydroxybutanoyl-[acyl-carrier-protein] hydro-lyase (EC 4.2.1.59), encoded by NZ_JAMGSI010000001_1_916.
- H+ + NADH + But-2-enoyl-[acyl-carrier protein] => NAD + Butyryl-ACP in the cytosol. Butyryl-[acyl-carrier protein]:malonyl-CoA C-acyltransferase(decarboxylating, oxoacyl- and enoyl-reducing) (EC 2.3.1.85, 2.3.1.86), encoded by NZ_JAMGSI010000001_1_454 or NZ_JAMGSI010000002_1_710.
- (R)-3-Hydroxyacyl-[acyl-carrier protein] <=> H2O + But-2-enoyl-[acyl-carrier protein] in the cytosol. 3-hydroxyacyl-[acyl-carrier-protein] dehydratase (n-C4:0) (EC 4.2.1.59), encoded by NZ_JAMGSI010000001_1_916.
- D-3-Hydroxyhexanoyl-[acp] <=> H2O + (2E)-Hexenoyl-[acp] in the cytosol. (3R)-3-Hydroxybutanoyl-[acyl-carrier-protein] hydro-lyase (EC 2.3.1.85, 2.3.1.86), encoded by NZ_JAMGSI010000001_1_916 or NZ_JAMGSI010000002_1_710.
- H+ + NADH + (2E)-Hexenoyl-[acp] => NAD + Hexanoyl-ACP in the cytosol. Hexanoyl-[acyl-carrier protein]:malonyl-CoA C-acyltransferase(decarboxylating, oxoacyl- and enoyl-reducing) (EC 2.3.1.85, 2.3.1.86), encoded by NZ_JAMGSI010000001_1_454 or NZ_JAMGSI010000002_1_710.
- R-3-hydroxypalmitoyl-acyl-carrierprotein- <=> H2O + (2E)-Hexadecenoyl-[acp] in the cytosol. (3R)-3-Hydroxypalmitoyl-[acyl-carrier-protein] hydro-lyase (EC 2.3.1.85, 2.3.1.86), encoded by NZ_JAMGSI010000001_1_916 or NZ_JAMGSI010000002_1_710.
- H+ + NADH + (2E)-Hexadecenoyl-[acp] => NAD + hexadecanoyl-acp in the cytosol. Hexadecanoyl-[acyl-carrier protein]:malonyl-CoA C-acyltransferase(decarboxylating, oxoacyl- and enoyl-reducing) (EC 2.3.1.85, 2.3.1.86), encoded by NZ_JAMGSI010000001_1_454 or NZ_JAMGSI010000002_1_710.
- H+ + NADH + (2E)-Hexadecenoyl-[acp] => NAD + Palmitoyl-ACP in the cytosol. trans hexadecenoyl-[acp] reductase (EC 1.3.1.9), encoded by NZ_JAMGSI010000001_1_454.
- (R)-3-Hydroxyoctanoyl-[acyl-carrier protein] => H2O + (2E)-Octenoyl-[acp] in the cytosol. (3R)-3-Hydroxybutanoyl-[acyl-carrier-protein] hydro-lyase (EC 2.3.1.85, 2.3.1.86), encoded by NZ_JAMGSI010000001_1_916 or NZ_JAMGSI010000002_1_710.
- H+ + NADH + (2E)-Octenoyl-[acp] => NAD + Octanoyl-ACP in the cytosol. Octanoyl-[acyl-carrier protein]:malonyl-CoA C-acyltransferase(decarboxylating, oxoacyl- and enoyl-reducing) (EC 2.3.1.85, 2.3.1.86), encoded by NZ_JAMGSI010000001_1_454 or NZ_JAMGSI010000002_1_710.
- HMA <=> H2O + (2E)-Tetradecenoyl-[acp] in the cytosol. (3R)-3-Hydroxypalmitoyl-[acyl-carrier-protein] hydro-lyase (EC 2.3.1.85, 2.3.1.86), encoded by NZ_JAMGSI010000001_1_916 or NZ_JAMGSI010000002_1_710.
- H+ + NADH + (2E)-Tetradecenoyl-[acp] => NAD + Myristoyl-ACP in the cytosol. Tetradecanoyl-[acyl-carrier protein]:malonyl-CoA C-acyltransferase(decarboxylating, oxoacyl- and enoyl-reducing) (EC 2.3.1.85, 2.3.1.86), encoded by NZ_JAMGSI010000001_1_454 or NZ_JAMGSI010000002_1_710.
- NADP + R-3-hydroxypalmitoyl-acyl-carrierprotein- <=> H+ + NADPH + 3-oxohexadecanoyl-acp in the cytosol. (3R)-3-Hydroxypalmitoyl-[acyl-carrier-protein]:NADP+ oxidoreductase (EC 2.3.1.85, 2.3.1.86), encoded by NZ_JAMGSI010000002_1_710.
- NADP + D-3-Hydroxyhexanoyl-[acp] <=> H+ + NADPH + 3-Oxohexanoyl-[acp] in the cytosol. (3R)-3-Hydroxyhexanoyl-[acyl-carrier-protein]:NADP+ oxidoreductase (EC 2.3.1.85, 2.3.1.86), encoded by NZ_JAMGSI010000002_1_710.
- H+ + NADPH + 3-oxodecanoyl-acp => NADP + (R)-3-Hydroxydecanoyl-[acyl-carrier protein] in the cytosol. (3R)-3-Hydroxydecanoyl-[acyl-carrier-protein]:NADP+ oxidoreductase (EC 2.3.1.85, 2.3.1.86), encoded by NZ_JAMGSI010000002_1_710.
- (R)-3-Hydroxydecanoyl-[acyl-carrier protein] <=> H2O + (2E)-Decenoyl-[acp] in the cytosol. (3R)-3-Hydroxybutanoyl-[acyl-carrier-protein] hydro-lyase (EC 2.3.1.85, 2.3.1.86), encoded by NZ_JAMGSI010000001_1_916 or NZ_JAMGSI010000002_1_710.
- H+ + NADH + (2E)-Decenoyl-[acp] => NAD + Decanoyl-ACP in the cytosol. Decanoyl-[acyl-carrier protein]:malonyl-CoA C-acyltransferase(decarboxylating, oxoacyl- and enoyl-reducing) (EC 2.3.1.85, 2.3.1.86), encoded by NZ_JAMGSI010000001_1_454 or NZ_JAMGSI010000002_1_710.
- NADP + (R)-3-Hydroxybutanoyl-[acyl-carrier protein] <=> H+ + NADPH + Acetoacetyl-ACP in the cytosol. (3R)-3-Hydroxybutanoyl-[acyl-carrier protein]:NADP+ oxidoreductase (EC 2.3.1.85, 2.3.1.86), encoded by NZ_JAMGSI010000002_1_710.
- NADP + D-3-Hydroxydodecanoyl-[acp] <=> H+ + NADPH + 3-oxododecanoyl-acp in the cytosol. (3R)-3-Hydroxydodecanoyl-[acyl-carrier-protein]:NADP+ oxidoreductase (EC 2.3.1.85, 2.3.1.86), encoded by NZ_JAMGSI010000002_1_710.
- NADP + (R)-3-Hydroxyoctanoyl-[acyl-carrier protein] <=> H+ + NADPH + 3-oxooctanoyl-acp in the cytosol. (3R)-3-Hydroxyoctanoyl-[acyl-carrier-protein]:NADP+ oxidoreductase (EC 2.3.1.85, 2.3.1.86), encoded by NZ_JAMGSI010000002_1_710.
- NADP + HMA <=> H+ + NADPH + 3-oxotetradecanoyl-acp in the cytosol. (3R)-3-Hydroxytetradecanoyl-[acyl-carrier-protein]:NADP+ oxidoreductase (EC 2.3.1.85, 2.3.1.86), encoded by NZ_JAMGSI010000002_1_710.
- H+ + NADPH + 4-methyl-3-oxo-hexanoyl-ACP <=> NADP + 4-methyl-3-hydroxy-hexanoyl-ACP in the cytosol. 4-methyl-3-oxo-hexanoyl-ACP:NADP+ oxidoreductase (EC 1.1.1.100), no gene assigned.
- H+ + NADPH + 6-methyl-3-oxo-octanoyl-ACP <=> NADP + 6-methyl-3-hydroxy-octanoyl-ACP in the cytosol. 6-methyl-3-oxo-octanoyl-ACP:NADP+ oxidoreductase (EC 1.1.1.100), no gene assigned.
- H+ + NADPH + 8-methyl-3-oxo-decanoyl-ACP <=> NADP + 8-methyl-3-hydroxy-decanoyl-ACP in the cytosol. 8-methyl-3-oxo-decanoyl-ACP:NADP+ oxidoreductase (EC 1.1.1.100), no gene assigned.
- H+ + NADPH + 10-methyl-3-oxo-dodecanoyl-ACP <=> NADP + 10-methyl-3-hydroxy-dodecanoyl-ACP in the cytosol. 10-methyl-3-oxo-dodecanoyl-ACP:NADP+ oxidoreductase (EC 1.1.1.100), no gene assigned.
- H+ + NADPH + 12-methyl-3-oxo-tetra-decanoyl-ACP <=> NADP + 12-methyl-3-hydroxy-tetra-decanoyl-ACP in the cytosol. 12-methyl-3-oxo-tetra-decanoyl-ACP:NADP+ oxidoreductase (EC 1.1.1.100), no gene assigned.
- H+ + NADPH + 14-methyl-3-oxo-hexa-decanoyl-ACP <=> NADP + 14-methyl-3-hydroxy-hexa-decanoyl-ACP in the cytosol. 14-methyl-3-oxo-hexa-decanoyl-ACP:NADP+ oxidoreductase (EC 1.1.1.100), no gene assigned.
- H+ + NADPH + 5-methyl-3-oxo-hexanoyl-ACP <=> NADP + 5-methyl-3-hydroxy-hexanoyl-ACP in the cytosol. 5-methyl-3-oxo-hexanoyl-ACP:NADP+ oxidoreductase (EC 1.1.1.100), no gene assigned.
- H+ + NADPH + 7-methyl-3-oxo-octanoyl-ACP <=> NADP + 7-methyl-3-hydroxy-octanoyl-ACP in the cytosol. 7-methyl-3-oxo-octanoyl-ACP:NADP+ oxidoreductase (EC 1.1.1.100), no gene assigned.
- H+ + NADPH + 9-methyl-3-oxo-decanoyl-ACP <=> NADP + 9-methyl-3-hydroxy-decanoyl-ACP in the cytosol. 9-methyl-3-oxo-decanoyl-ACP:NADP+ oxidoreductase (EC 1.1.1.100), no gene assigned.
- H+ + NADPH + 11-methyl-3-oxo-dodecanoyl-ACP <=> NADP + 11-methyl-3-hydroxy-dodecanoyl-ACP in the cytosol. 11-methyl-3-oxo-dodecanoyl-ACP:NADP+ oxidoreductase (EC 1.1.1.100), no gene assigned.
- H+ + NADPH + 13-methyl-3-oxo-tetra-decanoyl-ACP <=> NADP + 13-methyl-3-hydroxy-tetra-decanoyl-ACP in the cytosol. 13-methyl-3-oxo-tetra-decanoyl-ACP:NADP+ oxidoreductase (EC 1.1.1.100), no gene assigned.
- H+ + NADPH + 15-methyl-3-oxo-hexa-decanoyl-ACP <=> NADP + 15-methyl-3-hydroxy-hexa-decanoyl-ACP in the cytosol. 15-methyl-3-oxo-hexa-decanoyl-ACP:NADP+ oxidoreductase (EC 1.1.1.100), no gene assigned.
- H+ + NADPH + 4-methyl-3-oxo-pentanoyl-ACP <=> NADP + 4-methyl-3-hydroxy-pentanoyl-ACP in the cytosol. 4-methyl-3-oxo-pentanoyl-ACP:NADP+ oxidoreductase (EC 1.1.1.100), no gene assigned.
- H+ + NADPH + 6-methyl-3-oxo-heptanoyl-ACP <=> NADP + 6-methyl-3-hydroxy-heptanoyl-ACP in the cytosol. 6-methyl-3-oxo-heptanoyl-ACP:NADP+ oxidoreductase (EC 1.1.1.100), no gene assigned.
- H+ + NADPH + 8-methyl-3-oxo-nonanoyl-ACP <=> NADP + 8-methyl-3-hydroxy-nonanoyl-ACP in the cytosol. 8-methyl-3-oxo-nonanoyl-ACP:NADP+ oxidoreductase (EC 1.1.1.100), no gene assigned.
- H+ + NADPH + 10-methyl-3-oxo-undecanoyl-ACP <=> NADP + 10-methyl-3-hydroxy-undecanoyl-ACP in the cytosol. 10-methyl-3-oxo-undecanoyl-ACP:NADP+ oxidoreductase (EC 1.1.1.100), no gene assigned.
- H+ + NADPH + 12-methyl-3-oxo-tridecanoyl-ACP <=> NADP + 12-methyl-3-hydroxy-tridecanoyl-ACP in the cytosol. 12-methyl-3-oxo-tridecanoyl-ACP:NADP+ oxidoreductase (EC 1.1.1.100), no gene assigned.
- H+ + NADPH + 14-methyl-3-oxo-pentadecanoyl-ACP <=> NADP + 14-methyl-3-hydroxy-pentadecanoyl-ACP in the cytosol. 14-methyl-3-oxo-pentadecanoyl-ACP:NADP+ oxidoreductase (EC 1.1.1.100), no gene assigned.
- H+ + NADPH + 3-Oxooctodecanoyl-ACP <=> NADP + 3-Hydroxyoctodecanoyl-ACP in the cytosol. 3-Hydroxyoctodecanoyl-ACP:NADP+ oxidoreductase (EC 1.1.1.100), no gene assigned.
- H+ + NADH + trans-2,3-Dehydroacyl-[acyl-carrier protein] => NAD + Acyl-[acyl-carrier protein] in the cytosol. acyl-[acyl-carrier-protein]:NAD+ oxidoreductase (EC 1.3.1.9), encoded by NZ_JAMGSI010000001_1_454.
- R-3-hydroxypalmitoyl-acyl-carrierprotein- <=> H2O + 2-Hexadecenoyl-[acyl-carrier protein] in the cytosol. (3R)-3-Hydroxypalmitoyl-[acyl-carrier protein] hydro-lyase (EC 4.2.1.59), encoded by NZ_JAMGSI010000001_1_916.
- H+ + NADH + (2E)-Octadecenoyl-[acp] => NAD + Stearoyl-[acyl-carrier protein] in the cytosol. rxn07579 (EC 1.3.1.9), encoded by NZ_JAMGSI010000001_1_454.
- H+ + NADPH + 3-oxo-cis-dodec-5-enoyl-[acyl-carrier protein] <=> NADP + (R)-3-hydroxy-cis-dodec-5-enoyl-[acyl-carrier protein] in the cytosol. 3-oxoacyl-[acyl-carrier-protein] reductase (n-C12:1) (EC 1.1.1.100), no gene assigned.
- (R)-3-hydroxy-cis-dodec-5-enoyl-[acyl-carrier protein] => H2O + trans-3-cis-5-dodecenoyl-[acyl-carrier protein] in the cytosol. 3-hydroxyacyl-[acyl-carrier-protein] dehydratase (n-C12:1) (EC 4.2.1.59), encoded by NZ_JAMGSI010000001_1_916.
- H+ + NADH + trans-3-cis-5-dodecenoyl-[acyl-carrier protein] <=> NAD + cis-dodec-5-enoyl-[acyl-carrier protein] in the cytosol. enoyl-[acyl-carrier-protein] reductase (NADH) (n-C12:1) (EC 1.3.1.9), encoded by NZ_JAMGSI010000001_1_454.
- H+ + NADPH + 3-oxo-cis-myristol-7-eoyl-[acyl-carrier protein] <=> NADP + (R)-3-hydroxy-cis-myristol-7-eoyl-[acyl-carrier protein] in the cytosol. 3-oxoacyl-[acyl-carrier-protein] reductase (n-C14:1) (EC 1.1.1.100), no gene assigned.
- (R)-3-hydroxy-cis-myristol-7-eoyl-[acyl-carrier protein] => H2O + trans-3-cis-7-myristoleoyl-[acyl-carrier protein] in the cytosol. 3-hydroxyacyl-[acyl-carrier-protein] dehydratase (n-C14:1) (EC 4.2.1.59), encoded by NZ_JAMGSI010000001_1_916.
- H+ + NADH + trans-3-cis-7-myristoleoyl-[acyl-carrier protein] <=> NAD + Tetradecenoyl-ACP in the cytosol. enoyl-[acyl-carrier-protein] reductase (NADH) (n-C14:1) (EC 1.3.1.9), encoded by NZ_JAMGSI010000001_1_454.
- H+ + NADPH + 3-oxo-cis-palm-9-eoyl-[acyl-carrier protein] <=> NADP + (R)-3-hydroxy-cis-palm-9-eoyl-[acyl-carrier protein] in the cytosol. 3-oxoacyl-[acyl-carrier-protein] reductase (n-C16:1) (EC 1.1.1.100), no gene assigned.
- (R)-3-hydroxy-cis-palm-9-eoyl-[acyl-carrier protein] => H2O + trans-3-cis-9-palmitoleoyl-[acyl-carrier protein] in the cytosol. 3-hydroxyacyl-[acyl-carrier-protein] dehydratase (n-C16:1) (EC 4.2.1.59), encoded by NZ_JAMGSI010000001_1_916.
- H+ + NADH + trans-3-cis-9-palmitoleoyl-[acyl-carrier protein] <=> NAD + Hexadecenoyl-ACP in the cytosol. enoyl-[acyl-carrier-protein] reductase (NADH) (n-C16:1) (EC 1.3.1.9), encoded by NZ_JAMGSI010000001_1_454.
- H+ + NADPH + 3-Oxooctadecanoyl-[acyl-carrier protein] <=> NADP + R-3-Hydroxyoctadecanoyl-acyl-carrierprotein- in the cytosol. 3-oxoacyl-[acyl-carrier-protein] reductase (n-C18:0) (EC 1.1.1.100), no gene assigned.
- R-3-Hydroxyoctadecanoyl-acyl-carrierprotein- => H2O + trans-octadec-2-enoyl-[acyl-carrier protein] in the cytosol. 3-hydroxyacyl-[acyl-carrier-protein] dehydratase (n-C18:0) (EC 4.2.1.59), encoded by NZ_JAMGSI010000001_1_916.
- H+ + NADPH + 3-oxo-cis-vacc-11-enoyl-[acyl-carrier protein] <=> NADP + (R)-3-hydroxy-cis-vacc-11-enoyl-[acyl-carrier protein] in the cytosol. 3-oxoacyl-[acyl-carrier-protein] reductase (n-C18:1) (EC 1.1.1.100), no gene assigned.
- (R)-3-hydroxy-cis-vacc-11-enoyl-[acyl-carrier protein] => H2O + trans-3-cis-11-vacceoyl-[acyl-carrier protein] in the cytosol. 3-hydroxyacyl-[acyl-carrier-protein] dehydratase (n-C18:1) (EC 4.2.1.59), encoded by NZ_JAMGSI010000001_1_916.
- H+ + NADH + trans-3-cis-11-vacceoyl-[acyl-carrier protein] <=> NAD + Octadecenoyl-ACP in the cytosol. enoyl-[acyl-carrier-protein] reductase (NADH) (n-C18:1) (EC 1.3.1.9), encoded by NZ_JAMGSI010000001_1_454.